One subsystem of GCA_000742135.1 (dienerlab/2026_strain_course), a genome-scale metabolic model of an organism or community that the file does not name: 59 reactions and 10 genes.

1. 6-Carboxyhexanoyl-CoA:L-alanine C-carboxyhexanoyltransferase (decarboxylating), EC 2.3.1.47
   H+ + L-Alanine + Pimeloyl-CoA → CO2 + CoA + 8-Amino-7-oxononanoate  (cytosol)
   Genes: KN046818_1_1275 or KN046818_1_4463

2. Dodecanoyl-[acyl-carrier protein]:malonyl-CoA C-acyltransferase(decarboxylating, oxoacyl- and enoyl-reducing), EC 2.3.1.85, 2.3.1.86
   H+ + NADH + (2E)-Dodecenoyl-[acp] → NAD + Dodecanoyl-ACP  (cytosol)
   Genes: KN046818_1_1598 or KN046818_1_1806 or KN046818_1_2155 or KN046818_1_2691

3. (3R)-3-Hydroxybutanoyl-[acyl-carrier-protein] hydro-lyase, EC 4.2.1.59
   (R)-3-Hydroxybutanoyl-[acyl-carrier protein] → H2O + But-2-enoyl-[acyl-carrier protein]  (cytosol)
   Genes: KN046818_1_1457 or KN046818_1_650

4. Butyryl-[acyl-carrier protein]:malonyl-CoA C-acyltransferase(decarboxylating, oxoacyl- and enoyl-reducing), EC 2.3.1.85, 2.3.1.86
   H+ + NADH + But-2-enoyl-[acyl-carrier protein] → NAD + Butyryl-ACP  (cytosol)
   Genes: KN046818_1_1598 or KN046818_1_1806 or KN046818_1_2155 or KN046818_1_2691

5. 3-hydroxyacyl-[acyl-carrier-protein] dehydratase (n-C4:0), EC 4.2.1.59
   (R)-3-Hydroxyacyl-[acyl-carrier protein] ⇌ H2O + But-2-enoyl-[acyl-carrier protein]  (cytosol)
   Genes: KN046818_1_1457 or KN046818_1_650

6. (3R)-3-Hydroxybutanoyl-[acyl-carrier-protein] hydro-lyase, EC 2.3.1.85, 2.3.1.86
   D-3-Hydroxyhexanoyl-[acp] ⇌ H2O + (2E)-Hexenoyl-[acp]  (cytosol)
   Genes: KN046818_1_1457 or KN046818_1_1598 or KN046818_1_2155 or KN046818_1_2691 or KN046818_1_650

7. Hexanoyl-[acyl-carrier protein]:malonyl-CoA C-acyltransferase(decarboxylating, oxoacyl- and enoyl-reducing), EC 2.3.1.85, 2.3.1.86
   H+ + NADH + (2E)-Hexenoyl-[acp] → NAD + Hexanoyl-ACP  (cytosol)
   Genes: KN046818_1_1598 or KN046818_1_1806 or KN046818_1_2155 or KN046818_1_2691

8. (3R)-3-Hydroxypalmitoyl-[acyl-carrier-protein] hydro-lyase, EC 2.3.1.85, 2.3.1.86
   R-3-hydroxypalmitoyl-acyl-carrierprotein- ⇌ H2O + (2E)-Hexadecenoyl-[acp]  (cytosol)
   Genes: KN046818_1_1457 or KN046818_1_1598 or KN046818_1_2155 or KN046818_1_2691 or KN046818_1_650

9. Hexadecanoyl-[acyl-carrier protein]:malonyl-CoA C-acyltransferase(decarboxylating, oxoacyl- and enoyl-reducing), EC 2.3.1.85, 2.3.1.86
   H+ + NADH + (2E)-Hexadecenoyl-[acp] → NAD + hexadecanoyl-acp  (cytosol)
   Genes: KN046818_1_1598 or KN046818_1_1806 or KN046818_1_2155 or KN046818_1_2691

10. trans hexadecenoyl-[acp] reductase, EC 1.3.1.9
   H+ + NADH + (2E)-Hexadecenoyl-[acp] → NAD + Palmitoyl-ACP  (cytosol)
   Genes: KN046818_1_1806

11. (3R)-3-Hydroxybutanoyl-[acyl-carrier-protein] hydro-lyase, EC 2.3.1.85, 2.3.1.86
   (R)-3-Hydroxyoctanoyl-[acyl-carrier protein] → H2O + (2E)-Octenoyl-[acp]  (cytosol)
   Genes: KN046818_1_1457 or KN046818_1_1598 or KN046818_1_2155 or KN046818_1_2691 or KN046818_1_650

12. Octanoyl-[acyl-carrier protein]:malonyl-CoA C-acyltransferase(decarboxylating, oxoacyl- and enoyl-reducing), EC 2.3.1.85, 2.3.1.86
   H+ + NADH + (2E)-Octenoyl-[acp] → NAD + Octanoyl-ACP  (cytosol)
   Genes: KN046818_1_1598 or KN046818_1_1806 or KN046818_1_2155 or KN046818_1_2691

13. (3R)-3-Hydroxypalmitoyl-[acyl-carrier-protein] hydro-lyase, EC 2.3.1.85, 2.3.1.86
   HMA ⇌ H2O + (2E)-Tetradecenoyl-[acp]  (cytosol)
   Genes: KN046818_1_1457 or KN046818_1_1598 or KN046818_1_2155 or KN046818_1_2691 or KN046818_1_650

14. Tetradecanoyl-[acyl-carrier protein]:malonyl-CoA C-acyltransferase(decarboxylating, oxoacyl- and enoyl-reducing), EC 2.3.1.85, 2.3.1.86
   H+ + NADH + (2E)-Tetradecenoyl-[acp] → NAD + Myristoyl-ACP  (cytosol)
   Genes: KN046818_1_1598 or KN046818_1_1806 or KN046818_1_2155 or KN046818_1_2691

15. (3R)-3-Hydroxypalmitoyl-[acyl-carrier-protein]:NADP+ oxidoreductase, EC 2.3.1.85, 2.3.1.86
   NADP + R-3-hydroxypalmitoyl-acyl-carrierprotein- ⇌ H+ + NADPH + 3-oxohexadecanoyl-acp  (cytosol)
   Genes: KN046818_1_1560 or KN046818_1_1598 or KN046818_1_2153 or KN046818_1_2155 or KN046818_1_2691

16. (3R)-3-Hydroxyhexanoyl-[acyl-carrier-protein]:NADP+ oxidoreductase, EC 2.3.1.85, 2.3.1.86
   NADP + D-3-Hydroxyhexanoyl-[acp] ⇌ H+ + NADPH + 3-Oxohexanoyl-[acp]  (cytosol)
   Genes: KN046818_1_1560 or KN046818_1_1598 or KN046818_1_2153 or KN046818_1_2155 or KN046818_1_2691

17. (3R)-3-Hydroxydecanoyl-[acyl-carrier-protein]:NADP+ oxidoreductase, EC 2.3.1.85, 2.3.1.86
   H+ + NADPH + 3-oxodecanoyl-acp → NADP + (R)-3-Hydroxydecanoyl-[acyl-carrier protein]  (cytosol)
   Genes: KN046818_1_1560 or KN046818_1_1598 or KN046818_1_2153 or KN046818_1_2155 or KN046818_1_2691

18. (3R)-3-Hydroxybutanoyl-[acyl-carrier-protein] hydro-lyase, EC 2.3.1.85, 2.3.1.86
   (R)-3-Hydroxydecanoyl-[acyl-carrier protein] ⇌ H2O + (2E)-Decenoyl-[acp]  (cytosol)
   Genes: KN046818_1_1457 or KN046818_1_1598 or KN046818_1_2155 or KN046818_1_2691 or KN046818_1_650

19. Decanoyl-[acyl-carrier protein]:malonyl-CoA C-acyltransferase(decarboxylating, oxoacyl- and enoyl-reducing), EC 2.3.1.85, 2.3.1.86
   H+ + NADH + (2E)-Decenoyl-[acp] → NAD + Decanoyl-ACP  (cytosol)
   Genes: KN046818_1_1598 or KN046818_1_1806 or KN046818_1_2155 or KN046818_1_2691

20. (3R)-3-Hydroxybutanoyl-[acyl-carrier protein]:NADP+ oxidoreductase, EC 2.3.1.85, 2.3.1.86
   NADP + (R)-3-Hydroxybutanoyl-[acyl-carrier protein] ⇌ H+ + NADPH + Acetoacetyl-ACP  (cytosol)
   Genes: KN046818_1_1560 or KN046818_1_1598 or KN046818_1_2153 or KN046818_1_2155 or KN046818_1_2691

21. (3R)-3-Hydroxydodecanoyl-[acyl-carrier-protein]:NADP+ oxidoreductase, EC 2.3.1.85, 2.3.1.86
   NADP + D-3-Hydroxydodecanoyl-[acp] ⇌ H+ + NADPH + 3-oxododecanoyl-acp  (cytosol)
   Genes: KN046818_1_1560 or KN046818_1_1598 or KN046818_1_2153 or KN046818_1_2155 or KN046818_1_2691

22. (3R)-3-Hydroxyoctanoyl-[acyl-carrier-protein]:NADP+ oxidoreductase, EC 2.3.1.85, 2.3.1.86
   NADP + (R)-3-Hydroxyoctanoyl-[acyl-carrier protein] ⇌ H+ + NADPH + 3-oxooctanoyl-acp  (cytosol)
   Genes: KN046818_1_1560 or KN046818_1_1598 or KN046818_1_2153 or KN046818_1_2155 or KN046818_1_2691

23. (3R)-3-Hydroxytetradecanoyl-[acyl-carrier-protein]:NADP+ oxidoreductase, EC 2.3.1.85, 2.3.1.86
   NADP + HMA ⇌ H+ + NADPH + 3-oxotetradecanoyl-acp  (cytosol)
   Genes: KN046818_1_1560 or KN046818_1_1598 or KN046818_1_2153 or KN046818_1_2155 or KN046818_1_2691

24. 4-methyl-3-oxo-hexanoyl-ACP:NADP+ oxidoreductase, EC 1.1.1.100
   H+ + NADPH + 4-methyl-3-oxo-hexanoyl-ACP ⇌ NADP + 4-methyl-3-hydroxy-hexanoyl-ACP  (cytosol)
   Genes: KN046818_1_1560 or KN046818_1_2153

25. 6-methyl-3-oxo-octanoyl-ACP:NADP+ oxidoreductase, EC 1.1.1.100
   H+ + NADPH + 6-methyl-3-oxo-octanoyl-ACP ⇌ NADP + 6-methyl-3-hydroxy-octanoyl-ACP  (cytosol)
   Genes: KN046818_1_1560 or KN046818_1_2153

26. 8-methyl-3-oxo-decanoyl-ACP:NADP+ oxidoreductase, EC 1.1.1.100
   H+ + NADPH + 8-methyl-3-oxo-decanoyl-ACP ⇌ NADP + 8-methyl-3-hydroxy-decanoyl-ACP  (cytosol)
   Genes: KN046818_1_1560 or KN046818_1_2153

27. 10-methyl-3-oxo-dodecanoyl-ACP:NADP+ oxidoreductase, EC 1.1.1.100
   H+ + NADPH + 10-methyl-3-oxo-dodecanoyl-ACP ⇌ NADP + 10-methyl-3-hydroxy-dodecanoyl-ACP  (cytosol)
   Genes: KN046818_1_1560 or KN046818_1_2153

28. 12-methyl-3-oxo-tetra-decanoyl-ACP:NADP+ oxidoreductase, EC 1.1.1.100
   H+ + NADPH + 12-methyl-3-oxo-tetra-decanoyl-ACP ⇌ NADP + 12-methyl-3-hydroxy-tetra-decanoyl-ACP  (cytosol)
   Genes: KN046818_1_1560 or KN046818_1_2153

29. 14-methyl-3-oxo-hexa-decanoyl-ACP:NADP+ oxidoreductase, EC 1.1.1.100
   H+ + NADPH + 14-methyl-3-oxo-hexa-decanoyl-ACP ⇌ NADP + 14-methyl-3-hydroxy-hexa-decanoyl-ACP  (cytosol)
   Genes: KN046818_1_1560 or KN046818_1_2153

30. 5-methyl-3-oxo-hexanoyl-ACP:NADP+ oxidoreductase, EC 1.1.1.100
   H+ + NADPH + 5-methyl-3-oxo-hexanoyl-ACP ⇌ NADP + 5-methyl-3-hydroxy-hexanoyl-ACP  (cytosol)
   Genes: KN046818_1_1560 or KN046818_1_2153

31. 7-methyl-3-oxo-octanoyl-ACP:NADP+ oxidoreductase, EC 1.1.1.100
   H+ + NADPH + 7-methyl-3-oxo-octanoyl-ACP ⇌ NADP + 7-methyl-3-hydroxy-octanoyl-ACP  (cytosol)
   Genes: KN046818_1_1560 or KN046818_1_2153

32. 9-methyl-3-oxo-decanoyl-ACP:NADP+ oxidoreductase, EC 1.1.1.100
   H+ + NADPH + 9-methyl-3-oxo-decanoyl-ACP ⇌ NADP + 9-methyl-3-hydroxy-decanoyl-ACP  (cytosol)
   Genes: KN046818_1_1560 or KN046818_1_2153

33. 11-methyl-3-oxo-dodecanoyl-ACP:NADP+ oxidoreductase, EC 1.1.1.100
   H+ + NADPH + 11-methyl-3-oxo-dodecanoyl-ACP ⇌ NADP + 11-methyl-3-hydroxy-dodecanoyl-ACP  (cytosol)
   Genes: KN046818_1_1560 or KN046818_1_2153

34. 13-methyl-3-oxo-tetra-decanoyl-ACP:NADP+ oxidoreductase, EC 1.1.1.100
   H+ + NADPH + 13-methyl-3-oxo-tetra-decanoyl-ACP ⇌ NADP + 13-methyl-3-hydroxy-tetra-decanoyl-ACP  (cytosol)
   Genes: KN046818_1_1560 or KN046818_1_2153

35. 15-methyl-3-oxo-hexa-decanoyl-ACP:NADP+ oxidoreductase, EC 1.1.1.100
   H+ + NADPH + 15-methyl-3-oxo-hexa-decanoyl-ACP ⇌ NADP + 15-methyl-3-hydroxy-hexa-decanoyl-ACP  (cytosol)
   Genes: KN046818_1_1560 or KN046818_1_2153

36. 4-methyl-3-oxo-pentanoyl-ACP:NADP+ oxidoreductase, EC 1.1.1.100
   H+ + NADPH + 4-methyl-3-oxo-pentanoyl-ACP ⇌ NADP + 4-methyl-3-hydroxy-pentanoyl-ACP  (cytosol)
   Genes: KN046818_1_1560 or KN046818_1_2153

37. 6-methyl-3-oxo-heptanoyl-ACP:NADP+ oxidoreductase, EC 1.1.1.100
   H+ + NADPH + 6-methyl-3-oxo-heptanoyl-ACP ⇌ NADP + 6-methyl-3-hydroxy-heptanoyl-ACP  (cytosol)
   Genes: KN046818_1_1560 or KN046818_1_2153

38. 8-methyl-3-oxo-nonanoyl-ACP:NADP+ oxidoreductase, EC 1.1.1.100
   H+ + NADPH + 8-methyl-3-oxo-nonanoyl-ACP ⇌ NADP + 8-methyl-3-hydroxy-nonanoyl-ACP  (cytosol)
   Genes: KN046818_1_1560 or KN046818_1_2153

39. 10-methyl-3-oxo-undecanoyl-ACP:NADP+ oxidoreductase, EC 1.1.1.100
   H+ + NADPH + 10-methyl-3-oxo-undecanoyl-ACP ⇌ NADP + 10-methyl-3-hydroxy-undecanoyl-ACP  (cytosol)
   Genes: KN046818_1_1560 or KN046818_1_2153

40. 12-methyl-3-oxo-tridecanoyl-ACP:NADP+ oxidoreductase, EC 1.1.1.100
   H+ + NADPH + 12-methyl-3-oxo-tridecanoyl-ACP ⇌ NADP + 12-methyl-3-hydroxy-tridecanoyl-ACP  (cytosol)
   Genes: KN046818_1_1560 or KN046818_1_2153

41. 14-methyl-3-oxo-pentadecanoyl-ACP:NADP+ oxidoreductase, EC 1.1.1.100
   H+ + NADPH + 14-methyl-3-oxo-pentadecanoyl-ACP ⇌ NADP + 14-methyl-3-hydroxy-pentadecanoyl-ACP  (cytosol)
   Genes: KN046818_1_1560 or KN046818_1_2153

42. 3-Hydroxyoctodecanoyl-ACP:NADP+ oxidoreductase, EC 1.1.1.100
   H+ + NADPH + 3-Oxooctodecanoyl-ACP ⇌ NADP + 3-Hydroxyoctodecanoyl-ACP  (cytosol)
   Genes: KN046818_1_1560 or KN046818_1_2153

43. acyl-[acyl-carrier-protein]:NAD+ oxidoreductase, EC 1.3.1.9
   H+ + NADH + trans-2,3-Dehydroacyl-[acyl-carrier protein] → NAD + Acyl-[acyl-carrier protein]  (cytosol)
   Genes: KN046818_1_1806

44. (3R)-3-Hydroxypalmitoyl-[acyl-carrier protein] hydro-lyase, EC 4.2.1.59
   R-3-hydroxypalmitoyl-acyl-carrierprotein- ⇌ H2O + 2-Hexadecenoyl-[acyl-carrier protein]  (cytosol)
   Genes: KN046818_1_1457 or KN046818_1_650

45. rxn07579, EC 1.3.1.9
   H+ + NADH + (2E)-Octadecenoyl-[acp] → NAD + Stearoyl-[acyl-carrier protein]  (cytosol)
   Genes: KN046818_1_1806

46. 3-oxoacyl-[acyl-carrier-protein] reductase (n-C12:1), EC 1.1.1.100
   H+ + NADPH + 3-oxo-cis-dodec-5-enoyl-[acyl-carrier protein] ⇌ NADP + (R)-3-hydroxy-cis-dodec-5-enoyl-[acyl-carrier protein]  (cytosol)
   Genes: KN046818_1_1560 or KN046818_1_2153

47. 3-hydroxyacyl-[acyl-carrier-protein] dehydratase (n-C12:1), EC 4.2.1.59
   (R)-3-hydroxy-cis-dodec-5-enoyl-[acyl-carrier protein] → H2O + trans-3-cis-5-dodecenoyl-[acyl-carrier protein]  (cytosol)
   Genes: KN046818_1_1457 or KN046818_1_650

48. enoyl-[acyl-carrier-protein] reductase (NADH) (n-C12:1), EC 1.3.1.9
   H+ + NADH + trans-3-cis-5-dodecenoyl-[acyl-carrier protein] ⇌ NAD + cis-dodec-5-enoyl-[acyl-carrier protein]  (cytosol)
   Genes: KN046818_1_1806

49. 3-oxoacyl-[acyl-carrier-protein] reductase (n-C14:1), EC 1.1.1.100
   H+ + NADPH + 3-oxo-cis-myristol-7-eoyl-[acyl-carrier protein] ⇌ NADP + (R)-3-hydroxy-cis-myristol-7-eoyl-[acyl-carrier protein]  (cytosol)
   Genes: KN046818_1_1560 or KN046818_1_2153

50. 3-hydroxyacyl-[acyl-carrier-protein] dehydratase (n-C14:1), EC 4.2.1.59
   (R)-3-hydroxy-cis-myristol-7-eoyl-[acyl-carrier protein] → H2O + trans-3-cis-7-myristoleoyl-[acyl-carrier protein]  (cytosol)
   Genes: KN046818_1_1457 or KN046818_1_650

51. enoyl-[acyl-carrier-protein] reductase (NADH) (n-C14:1), EC 1.3.1.9
   H+ + NADH + trans-3-cis-7-myristoleoyl-[acyl-carrier protein] ⇌ NAD + Tetradecenoyl-ACP  (cytosol)
   Genes: KN046818_1_1806

52. 3-oxoacyl-[acyl-carrier-protein] reductase (n-C16:1), EC 1.1.1.100
   H+ + NADPH + 3-oxo-cis-palm-9-eoyl-[acyl-carrier protein] ⇌ NADP + (R)-3-hydroxy-cis-palm-9-eoyl-[acyl-carrier protein]  (cytosol)
   Genes: KN046818_1_1560 or KN046818_1_2153

53. 3-hydroxyacyl-[acyl-carrier-protein] dehydratase (n-C16:1), EC 4.2.1.59
   (R)-3-hydroxy-cis-palm-9-eoyl-[acyl-carrier protein] → H2O + trans-3-cis-9-palmitoleoyl-[acyl-carrier protein]  (cytosol)
   Genes: KN046818_1_1457 or KN046818_1_650

54. enoyl-[acyl-carrier-protein] reductase (NADH) (n-C16:1), EC 1.3.1.9
   H+ + NADH + trans-3-cis-9-palmitoleoyl-[acyl-carrier protein] ⇌ NAD + Hexadecenoyl-ACP  (cytosol)
   Genes: KN046818_1_1806

55. 3-oxoacyl-[acyl-carrier-protein] reductase (n-C18:0), EC 1.1.1.100
   H+ + NADPH + 3-Oxooctadecanoyl-[acyl-carrier protein] ⇌ NADP + R-3-Hydroxyoctadecanoyl-acyl-carrierprotein-  (cytosol)
   Genes: KN046818_1_1560 or KN046818_1_2153

56. 3-hydroxyacyl-[acyl-carrier-protein] dehydratase (n-C18:0), EC 4.2.1.59
   R-3-Hydroxyoctadecanoyl-acyl-carrierprotein- → H2O + trans-octadec-2-enoyl-[acyl-carrier protein]  (cytosol)
   Genes: KN046818_1_1457 or KN046818_1_650

57. 3-oxoacyl-[acyl-carrier-protein] reductase (n-C18:1), EC 1.1.1.100
   H+ + NADPH + 3-oxo-cis-vacc-11-enoyl-[acyl-carrier protein] ⇌ NADP + (R)-3-hydroxy-cis-vacc-11-enoyl-[acyl-carrier protein]  (cytosol)
   Genes: KN046818_1_1560 or KN046818_1_2153

58. 3-hydroxyacyl-[acyl-carrier-protein] dehydratase (n-C18:1), EC 4.2.1.59
   (R)-3-hydroxy-cis-vacc-11-enoyl-[acyl-carrier protein] → H2O + trans-3-cis-11-vacceoyl-[acyl-carrier protein]  (cytosol)
   Genes: KN046818_1_1457 or KN046818_1_650

59. enoyl-[acyl-carrier-protein] reductase (NADH) (n-C18:1), EC 1.3.1.9
   H+ + NADH + trans-3-cis-11-vacceoyl-[acyl-carrier protein] ⇌ NAD + Octadecenoyl-ACP  (cytosol)
   Genes: KN046818_1_1806

Subsystem: 8-amino-7-oxononanoate biosynthesis IV